AGORA2 Pseudomonas fluorescens PfO 1: Sulfur metabolism
Organism: Pseudomonas fluorescens PfO 1
11 reactions and 23 genes.
Reactions are grouped by the subsystem they have in other AGORA2 strains.

reaction | equation | compartment | EC | gene rule | PMID
APSRdmq: Adenosine phosphosulfate reductase (2-demethylmenaquinone) | 2-Demethylmenaquinol 8 + Phosphoadenosine phosphosulfate -> 2-Demethylmenaquinone 8 + 2 H+ + adenosine 3,5-bismonophosphate(4-) + Sulfite | cytoplasm | - | 205922.3.peg.3913 and 205922.3.peg.3914 | -
AMPSO3OXi: AMP,sulfite:(FAD) oxidoreductase, irreversible | AMP + FAD + 2 H+ + Sulfite -> 5-adenylyl sulfate(2-) + FADH2 | cytoplasm | - | g.353.peg.3547 and g.353.peg.3233 | -
SULRi: sulfite reductase (NADPH2) | 5 H+ + 3 NADPH + Sulfite -> 3 H2O + Hydrogen sulfide + 3 NADP+ | cytoplasm | 1.8.1.2 | 205922.5.120_15.peg or 205922.5.2546_14.peg or 205922.5.3134_14.peg | -
TSULST: Thiosulfate thiol sulfurtransferase | 2 Reduced glutathione + thiosulfate(2-) <-> Oxidized glutathione + Hydrogen sulfide + Sulfite | cytoplasm | - | g.353.peg.3338 or g.353.peg.5442 | -
THSFST: Thiosulfate Sulfurtransferase | hydrogen cyanide + thiosulfate(2-) <-> H+ + Sulfite + thiocyanate | cytoplasm | 2.8.1.1 | g.353.peg.3385 | -
APSRmq: Adenosine phosphosulfate reductase (Menaquinol) | Menaquinol 8 + Phosphoadenosine phosphosulfate -> 2 H+ + Menaquinone 8 + adenosine 3,5-bismonophosphate(4-) + Sulfite | cytoplasm | 1.8.4.8 | 205922.3.peg.1858 | -
SADT2: Sulfate adenyltransferase | ATP + GTP + H2O + sulfate -> 5-adenylyl sulfate(2-) + GDP + phosphate + Diphosphate | cytoplasm | 2.7.7.4 | 205922.3.peg.934 or 205922.3.peg.935 | -
TAUDO: Taurine dioxygenase | 2-Oxoglutarate + O2 + Taurine -> Aminoacetaldehyde + CO2 + H+ + Sulfite + Succinate | cytoplasm | 1.14.11.17 | g.353.peg.3168 or g.353.peg.647 or g.353.peg.937 or g.353.peg.3693 | -
TFMO2: FMN-dependent monooxygenase taurine | Reduced FMN + O2 + Taurine -> Aminoacetaldehyde + FMN + H2O + H+ + Sulfite | cytoplasm | - | g.353.peg.3318 or g.353.peg.4417 | -
PAAMOR: AMP,sulfite:thioredoxin-disulfide oxidoreductase(adenosine-5-phosphosulfate-forming) | H2O + Phosphoadenosine phosphosulfate + Reduced thioredoxin -> AMP + 2 H+ + phosphate + Sulfite + Oxidized thioredoxin | cytoplasm | 1.8.4.10 | g.353.peg.174 and g.353.peg.174 | -
TRDRr: Thioredoxin reductase (EC 1.8.1.9) | H+ + NADPH + Oxidized thioredoxin <-> NADP+ + Reduced thioredoxin | cytoplasm | 1.8.1.9 | g.353.peg.2767 or g.353.peg.5146 or g.353.peg.5553 | -

Genes: g.353.peg.3547, g.353.peg.3233, 205922.3.peg.3913, 205922.3.peg.3914, 205922.3.peg.1858, g.353.peg.174, 205922.3.peg.934, 205922.3.peg.935, 205922.5.120_15.peg, 205922.5.2546_14.peg, 205922.5.3134_14.peg, g.353.peg.3168, g.353.peg.647, g.353.peg.937, g.353.peg.3693, g.353.peg.3318, g.353.peg.4417, g.353.peg.3385, g.353.peg.2767, g.353.peg.5146, g.353.peg.5553, g.353.peg.3338, g.353.peg.5442